Path2Models BMID000000140548: Bisphenol degradation
Organism: Staphylococcus pseudintermedius (strain HKU10-03)
4 reactions and 1 gene.
The model assigns no subsystems; reactions are grouped by the KEGG pathway of their KEGG reaction, so a group may be only a fragment of its pathway. Arrows are two-way because the pipeline did not curate directions.

1. R06883 (MNXR16964_i), EC 1.14.-.-
   H2O + 1,2-bis(4-hydroxyphenyl)propan-2-ol + NAD(+) <=> H(+) + NADH(2-) + bisphenol A + dioxygen  (intracellular)
   Genes: SPSINT_1707

2. R06888 (MNXR16969_i), EC 1.14.-.-
   H2O + 2,3-Bis(4-hydroxyphenyl)-1,2-propanediol + NAD(+) <=> H(+) + NADH(2-) + 2,2-bis(4-hydroxyphenyl)-1-propanol + dioxygen  (intracellular)
   Genes: SPSINT_1707

3. R09102 (MNXR18597_i), EC 1.14.-.-
   Bis(4-hydroxyphenyl)methane <=> Bis(4-hydroxyphenyl)methanol  (intracellular)
   Genes: SPSINT_1707

4. R09104 (MNXR18599_i), EC 1.14.-.-
   4,4'-Dihydroxybenzophenone <=> 4-Hydroxyphenyl-4-hydroxybenzoate  (intracellular)
   Genes: SPSINT_1707